1502.338 (emmamglass/Bacterial_Pathogens_GENRE_Database): Propanoate metabolism
Organism: Clostridium perfringens
9 reactions and 15 genes.
The model file names no subsystems; reactions are grouped by the subsystem or pathway that their identifiers have in BiGG, VMH, KEGG or MetaCyc, so a group may be only a fragment of its pathway.
Identifiers like cpe:CPE1009 are KEGG genes, often of other species, which seem to stand in for this genome's matching genes.

reaction | equation | compartment | EC | gene rule | PMID
Glycerone-Phosphate Phosphate-Lyase (Methylglyoxal-Forming) | Glycerone-phosphate => 2-Oxopropanal + Phosphate | cytosol | 4.2.3.3 | cpe:CPE1009 | -
Lactoyl-Coa:Propanoate Coa-Transferase | Lactoyl-CoA + Propionate <=> L-Lactate + Propionyl-CoA | cytosol | 2.8.3.-, 2.8.3.1 | cpf:CPF_0091 | -
PTAALT-RXN | Phosphate + Propionyl-CoA <=> CoA + Propionyl phosphate | cytosol | 2.3.1.-, 2.3.1.222, 2.3.1.8 | rtg:NCTC13098_06494 or pdc:CDIF630_02124 or cpf:CPF_1978 | -
ATP:propanoate phosphotransferase | ATP + Propionate <=> Propionyl phosphate + ADP | cytosol | 2.7.2.1, 2.7.2.15 | cpe:CPE1724 or cpe:CPE0217 | -
2-Oxobutanoate formate lyase | CoA + 2-Oxobutyrate <=> Formate + Propionyl-CoA | cytosol | 2.3.1.-, 2.3.1.54 | cpr:CPR_1169 | -
Propane-1,2-Diol Hydro-Lyase | (2S)-propane-1,2-diol => H2O + Propanal | cytosol | 4.2.1.28 | ibu:IB211_02007c | -
Propane-1,3-diol:NAD+ 1-oxidoreductase | Propanal + NADH + H+ <=> Optal + NAD | cytosol | 1.1.1.1, 1.1.1.202 | yel:LC20_02023 or cpe:CPE0936 or bce:BC2176 or pdc:CDIF630_02111 | -
2-Hydroxybutyrate:NAD+ oxidoreductase | 2-Hydroxybutyrate + NAD <=> NADH + H+ + 2-Oxobutyrate | cytosol | 1.1.1.27 | cpe:CPE0103 | -
Propane-1,2-diol:NAD+ oxidoreductase | 1,2-Propanediol + NAD <=> L-Lactaldehyde + NADH + H+ | cytosol | 1.1.1.77 | cpr:CPR_0927 | -